Cardiolipin Biosynthesis CL(a-13:0/i-18:0/i-21:0/a-17:0)[rac] (SMP0460802)

Organism: Homo sapiens
Category: Metabolite Pathway / Metabolic

Description
Cardiolipin (CL) is an important component of the inner mitochondrial membrane where it constitutes about 20% of the total lipid composition. It is essential for the optimal function of numerous enzymes that are involved in mitochondrial energy metabolism (Wikipedia). Cardiolipin biosynthesis occurs mainly in the mitochondria, but there also exists an alternative synthesis route for CDP-diacylglycerol that takes place in the endoplasmic reticulum. This second route may supplement this pathway. All membrane-localized enzymes are coloured dark green in the image. First, dihydroxyacetone phosphate (or glycerone phosphate) from glycolysis is used by the cytosolic enzyme glycerol-3-phosphate dehydrogenase [NAD(+)] to synthesize sn-glycerol 3-phosphate. Second, the mitochondrial outer membrane enzyme glycerol-3-phosphate acyltransferase esterifies an acyl-group to the sn-1 position of sn-glycerol 3-phosphate to form 1-acyl-sn-glycerol 3-phosphate (lysophosphatidic acid or LPA). Third, the enzyme 1-acyl-sn-glycerol-3-phosphate acyltransferase converts LPA into phosphatidic acid (PA or 1,2-diacyl-sn-glycerol 3-phosphate) by esterifying an acyl-group to the sn-2 position of the glycerol backbone. PA is then transferred to the inner mitochondrial membrane to continue cardiolipin synthesis. Fourth, magnesium-dependent phosphatidate cytidylyltransferase catalyzes the conversion of PA into CDP-diacylglycerol. Fifth, CDP-diacylglycerol--glycerol-3-phosphate 3-phosphatidyltransferase synthesizes phosphatidylglycerophosphate (PGP). Sixth, phosphatidylglycerophosphatase and protein-tyrosine phosphatase dephosphorylates PGP to form phosphatidylglycerol (PG). Last, cardiolipin synthase catalyzes the synthesis of cardiolipin by transferring a phosphatidyl group from a second CDP-diacylglycerol to PG. It requires a divalent metal cation cofactor.

Reactions among these elements
1. Dihydroxyacetone phosphate + NADH => Glycerol 3-phosphate + NAD; catalyst: Glycerol-3-phosphate dehydrogenase [NAD(+)], cytoplasmic (GPD1)
2. Anteisotridecanoyl-CoA + Glycerol 3-phosphate => Coenzyme A + LysoPA(a-13:0/0:0); catalyst: Glycerol-3-phosphate acyltransferase (GPAM)
3. LysoPA(a-13:0/0:0) + Isooctadecanoyl-CoA => PA(a-13:0/i-18:0) + Coenzyme A; catalyst: 1-Acyl-sn-glycerol-3-phosphate acyltransferase epsilon (AGPAT5)
4. Cytidine triphosphate + PA(a-13:0/i-18:0) => Pyrophosphate + CDP-DG(a-13:0/i-18:0); catalyst: Phosphatidate cytidylyltransferase 2 (CDS2)
5. CDP-DG(a-13:0/i-18:0) + Glycerol 3-phosphate => PGP(a-13:0/i-18:0) + Cytidine monophosphate; catalyst: CDP-diacylglycerol--glycerol-3-phosphate 3-phosphatidyltransferase, mitochondrial (PGS1)

Proteins
Glycerol-3-phosphate dehydrogenase [NAD(+)], cytoplasmic (GPD1, P21695); 1-Acyl-sn-glycerol-3-phosphate acyltransferase epsilon (AGPAT5, Q9NUQ2); Phosphatidate cytidylyltransferase 2 (CDS2, O95674); CDP-diacylglycerol--glycerol-3-phosphate 3-phosphatidyltransferase, mitochondrial (PGS1, Q32NB8); Phosphatidylglycerophosphatase and protein-tyrosine phosphatase 1 (PTPMT1, Q8WUK0); Cardiolipin synthase (CRLS1, Q9UJA2); Glycerol-3-phosphate acyltransferase

Genes in the diagram
GPAM

Metabolites
Anteisotridecanoyl-CoA; CDP-DG(a-13:0/i-18:0); CDP-DG(i-21:0/a-17:0); Coenzyme A; Cytidine monophosphate; Cytidine triphosphate; Dihydroxyacetone phosphate; Glycerol 3-phosphate; Hydrogen Ion; Isooctadecanoyl-CoA; LysoPA(a-13:0/0:0); NAD; NADH; PA(a-13:0/i-18:0); PG(16:0/16:0); PGP(a-13:0/i-18:0); Phosphate; Pyrophosphate; Water

References
PMID 16678169, PMID 21173190, PMID 22409430, PMID 16460752, PMID 24549054, PMID 7772607, PMID 14702039, PMID 17974005